bin17.mdl (vicru93/Community-scale-metabolic-modelling-in-AD): Reactions with no subsystem
Organism: an organism or community that the file does not name
76 reactions and 286 genes.

1. FACOAL160(ISO) (rxn05250_c0), EC 6.2.1.3
   ATP + CoA + fa6 -> PPi + AMP + fa6coa  (cytosol)
   Genes: bin17.fa_assembly.RAST.CDS.1034_mRNA and bin17.fa_assembly.RAST.CDS.1001_mRNA and bin17.fa_assembly.RAST.CDS.933_mRNA and bin17.fa_assembly.RAST.CDS.36_mRNA and bin17.fa_assembly.RAST.CDS.575_mRNA and bin17.fa_assembly.RAST.CDS.492 and bin17.fa_assembly.RAST.CDS.1001 and bin17.fa_assembly.RAST.CDS.1034 and bin17.fa_assembly.RAST.CDS.575 and bin17.fa_assembly.RAST.CDS.933 and bin17.fa_assembly.RAST.CDS.36 and bin17.fa_assembly.RAST.CDS.492_mRNA

2. [Acyl-carrier-protein] acetyltransferase (rxn05457_c0)
   CoA + Myristoyl-ACP <-> Myristoyl-CoA + ACP  (cytosol)
   Genes: bin17.fa_assembly.RAST.CDS.696 and bin17.fa_assembly.RAST.CDS.696_mRNA

3. GramNegativeBiomass (bio1_biomass)
   0.0121667 DNA + 0.544167 Protein + 0.191167 mRNA + 0.00160004 CoA + 0.00160004 ACP + 0.00160004 NAD + 0.00160004 NADP + 0.00160004 K+ + 0.00160004 Mg + 0.00160004 fe3 + 0.00160004 Ca2+ + 0.00160004 Cl- + 0.00160004 Co2+ + 0.00160004 Cu2+ + 0.00160004 FAD + 0.00160004 Fe2+ + 0.00160004 Mn2+ + 0.00160004 Sulfate + 0.00160004 Zn2+ + 0.00160004 Pyridoxal phosphate + 0.00160004 Riboflavin + 0.00160004 S-Adenosyl-L-methionine + 0.00160004 10-Formyltetrahydrofolate + 0.00160004 Tetrahydrofolate + 0.00160004 5-Methyltetrahydrofolate + 0.00160004 GSH + 0.00160004 Heme + 0.00160004 Siroheme + 0.00160004 Spermidine + 0.00160004 Putrescine + 0.00160004 TPP + 0.00160004 Ubiquinone-8 + 0.00160004 2-Demethylmenaquinone 8 + 0.00160004 Menaquinone 8 + 0.00160004 Calomide + 0.0248035 Stearoylcardiolipin (B. subtilis) + 0.0248035 Phosphatidylglycerol dioctadecanoyl + 0.0248035 phosphatidylethanolamine dioctadecanoyl + 0.0320793 Lauroyl-KDO2-lipid IV(A) + 0.0320793 Bactoprenyl diphosphate + 0.0320793 Peptidoglycan polymer (n subunits) + 40 ATP + 40 H2O -> 0.00160004 apo-ACP + 39.9984 Phosphate + 0.00160004 Dimethylbenzimidazole + 0.00160004 Cobinamide + 0.0320793 Peptidoglycan polymer (n-1 subunits) + 40 ADP + 40 H+ + Biomass  (cytosol)

4. Peptidoglycan subunit synthesis (rxn10199_c0)
   Undecaprenyl-diphospho-N-acetylmuramoyl--N-acetylglucosamine-L-ala-D-glu-meso-2-6-diaminopimeloyl-D-ala-D-ala + Peptidoglycan polymer (n-1 subunits) <-> Bactoprenyl diphosphate + Peptidoglycan polymer (n subunits)  (cytosol)
   Genes: bin17.fa_assembly.RAST.CDS.153

5. isohexadecanoyl-phosphatidate cytidylyltransferase (rxn10225_c0), EC 2.7.7.41
   CTP + 1,2-diisohexadecanoyl-sn-glycerol 3-phosphate -> PPi + H+ + CDP-1,2-diisohexadecanoylglycerol  (cytosol)
   Genes: bin17.fa_assembly.RAST.CDS.2453 and bin17.fa_assembly.RAST.CDS.2453_mRNA and bin17.fa_assembly.RAST.CDS.1602 and bin17.fa_assembly.RAST.CDS.1602_mRNA

6. isohexadecanoyl-CDPdiacylglycerol:sn-glycerol-3-phosphate 3-phosphatidyltransferase (rxn10264_c0), EC 2.7.8.5
   Glycerol-3-phosphate + CDP-1,2-diisohexadecanoylglycerol <-> CMP + Diisohexadecanoylphosphatidylglycerophosphate  (cytosol)
   Genes: bin17.fa_assembly.RAST.CDS.2000 and bin17.fa_assembly.RAST.CDS.2000_mRNA

7. Gly-Phe aminopeptidase (rxn12846_c0), EC 3.4.11.2
   H2O + Gly-Phe <-> Glycine + L-Phenylalanine  (cytosol)
   Genes: bin17.fa_assembly.RAST.CDS.2208_mRNA and bin17.fa_assembly.RAST.CDS.2208

8. aminopeptidase (rxn12641_c0), EC 3.4.13.18
   H2O + L-alanylglycine <-> Glycine + L-Alanine  (cytosol)
   Genes: bin17.fa_assembly.RAST.CDS.2208_mRNA and bin17.fa_assembly.RAST.CDS.2208

9. Gly-Try aminopeptidase (rxn12847_c0), EC 3.4.11.2
   H2O + Gly-Tyr <-> Glycine + L-Tyrosine  (cytosol)
   Genes: bin17.fa_assembly.RAST.CDS.2208_mRNA and bin17.fa_assembly.RAST.CDS.2208

10. aminopeptidase (rxn12646_c0), EC 3.4.13.18
   H2O + Gly-Gln <-> Glycine + L-Glutamine  (cytosol)
   Genes: bin17.fa_assembly.RAST.CDS.2208_mRNA and bin17.fa_assembly.RAST.CDS.2208

11. Gly-Cys aminopeptidase (rxn12844_c0), EC 3.4.11.2
   H2O + Gly-Cys <-> Glycine + L-Cysteine  (cytosol)
   Genes: bin17.fa_assembly.RAST.CDS.2208_mRNA and bin17.fa_assembly.RAST.CDS.2208

12. Protein synthesis (B. subtilis) (rxn05296_c0)
   0.388589 L-Glutamate + 27.685 H2O + 35.595 ATP + 0.904338 Glycine + 0.759012 L-Alanine + 0.506271 L-Lysine + 0.356206 L-Aspartate + 0.437557 L-Arginine + 0.388589 L-Glutamine + 0.318295 L-Serine + 0.226677 L-Methionine + 0.0837204 L-Tryptophan + 0.274066 L-Phenylalanine + 0.21404 L-Tyrosine + 0.135058 L-Cysteine + 0.665814 L-Leucine + 0.140587 L-Histidine + 0.326983 L-Proline + 0.356206 L-Asparagine + 0.624744 L-Valine + 0.374372 L-Threonine + 0.428869 L-Isoleucine -> Protein + 35.595 ADP + 35.595 Phosphate + 35.595 H+  (cytosol)
   Genes: bin17.fa_assembly.RAST.CDS.1310 and bin17.fa_assembly.RAST.CDS.1815_mRNA and bin17.fa_assembly.RAST.CDS.730 and bin17.fa_assembly.RAST.CDS.1824 and bin17.fa_assembly.RAST.CDS.1824_mRNA and bin17.fa_assembly.RAST.CDS.2423 and bin17.fa_assembly.RAST.CDS.749_mRNA and bin17.fa_assembly.RAST.CDS.1684 and bin17.fa_assembly.RAST.CDS.998 and bin17.fa_assembly.RAST.CDS.472 and bin17.fa_assembly.RAST.CDS.1217 and bin17.fa_assembly.RAST.CDS.1218 and bin17.fa_assembly.RAST.CDS.1826_mRNA and bin17.fa_assembly.RAST.CDS.1029_mRNA and bin17.fa_assembly.RAST.CDS.1452 and bin17.fa_assembly.RAST.CDS.2405_mRNA and bin17.fa_assembly.RAST.CDS.2404_mRNA and bin17.fa_assembly.RAST.CDS.1308 and bin17.fa_assembly.RAST.CDS.549 and bin17.fa_assembly.RAST.CDS.1060 and bin17.fa_assembly.RAST.CDS.2332 and bin17.fa_assembly.RAST.CDS.1815 and bin17.fa_assembly.RAST.CDS.2330_mRNA and bin17.fa_assembly.RAST.CDS.2333 and bin17.fa_assembly.RAST.CDS.197_mRNA and bin17.fa_assembly.RAST.CDS.1684_mRNA and bin17.fa_assembly.RAST.CDS.1260 and bin17.fa_assembly.RAST.CDS.1312 and bin17.fa_assembly.RAST.CDS.164_mRNA and bin17.fa_assembly.RAST.CDS.972_mRNA and bin17.fa_assembly.RAST.CDS.1261 and bin17.fa_assembly.RAST.CDS.1828_mRNA and bin17.fa_assembly.RAST.CDS.2402 and bin17.fa_assembly.RAST.CDS.1826 and bin17.fa_assembly.RAST.CDS.2404 and bin17.fa_assembly.RAST.CDS.215_mRNA and bin17.fa_assembly.RAST.CDS.2331 and bin17.fa_assembly.RAST.CDS.2329 and bin17.fa_assembly.RAST.CDS.2191 and bin17.fa_assembly.RAST.CDS.730_mRNA and bin17.fa_assembly.RAST.CDS.1019_mRNA and bin17.fa_assembly.RAST.CDS.1679 and bin17.fa_assembly.RAST.CDS.1166 and bin17.fa_assembly.RAST.CDS.1572 and bin17.fa_assembly.RAST.CDS.1830_mRNA and bin17.fa_assembly.RAST.CDS.2232_mRNA and bin17.fa_assembly.RAST.CDS.1308_mRNA and bin17.fa_assembly.RAST.CDS.1216 and bin17.fa_assembly.RAST.CDS.1309 and bin17.fa_assembly.RAST.CDS.349 and bin17.fa_assembly.RAST.CDS.1153_mRNA and bin17.fa_assembly.RAST.CDS.1823 and bin17.fa_assembly.RAST.CDS.2411_mRNA and bin17.fa_assembly.RAST.CDS.731 and bin17.fa_assembly.RAST.CDS.1446 and bin17.fa_assembly.RAST.CDS.2464 and bin17.fa_assembly.RAST.CDS.757 and bin17.fa_assembly.RAST.CDS.1166_mRNA and bin17.fa_assembly.RAST.CDS.1492 and bin17.fa_assembly.RAST.CDS.1314 and bin17.fa_assembly.RAST.CDS.2405 and bin17.fa_assembly.RAST.CDS.2327 and bin17.fa_assembly.RAST.CDS.1690_mRNA and bin17.fa_assembly.RAST.CDS.1823_mRNA and bin17.fa_assembly.RAST.CDS.527_mRNA and bin17.fa_assembly.RAST.CDS.286_mRNA and bin17.fa_assembly.RAST.CDS.1827_mRNA and bin17.fa_assembly.RAST.CDS.1925_mRNA and bin17.fa_assembly.RAST.CDS.227_mRNA and bin17.fa_assembly.RAST.CDS.1573 and bin17.fa_assembly.RAST.CDS.2422_mRNA and bin17.fa_assembly.RAST.CDS.731_mRNA and bin17.fa_assembly.RAST.CDS.164 and bin17.fa_assembly.RAST.CDS.1690 and bin17.fa_assembly.RAST.CDS.527 and bin17.fa_assembly.RAST.CDS.278 and bin17.fa_assembly.RAST.CDS.1573_mRNA and bin17.fa_assembly.RAST.CDS.197 and bin17.fa_assembly.RAST.CDS.524 and bin17.fa_assembly.RAST.CDS.293_mRNA and bin17.fa_assembly.RAST.CDS.198 and bin17.fa_assembly.RAST.CDS.215 and bin17.fa_assembly.RAST.CDS.2403_mRNA and bin17.fa_assembly.RAST.CDS.525 and bin17.fa_assembly.RAST.CDS.2232 and bin17.fa_assembly.RAST.CDS.1313 and bin17.fa_assembly.RAST.CDS.2403 and bin17.fa_assembly.RAST.CDS.293 and bin17.fa_assembly.RAST.CDS.1312_mRNA and bin17.fa_assembly.RAST.CDS.555 and bin17.fa_assembly.RAST.CDS.2331_mRNA and bin17.fa_assembly.RAST.CDS.2330 and bin17.fa_assembly.RAST.CDS.1311_mRNA and bin17.fa_assembly.RAST.CDS.1452_mRNA and bin17.fa_assembly.RAST.CDS.2334_mRNA and bin17.fa_assembly.RAST.CDS.1261_mRNA and bin17.fa_assembly.RAST.CDS.1925 and bin17.fa_assembly.RAST.CDS.1628 and bin17.fa_assembly.RAST.CDS.1825_mRNA and bin17.fa_assembly.RAST.CDS.757_mRNA and bin17.fa_assembly.RAST.CDS.866_mRNA and bin17.fa_assembly.RAST.CDS.1309_mRNA and bin17.fa_assembly.RAST.CDS.2464_mRNA and bin17.fa_assembly.RAST.CDS.1493_mRNA and bin17.fa_assembly.RAST.CDS.2409_mRNA and bin17.fa_assembly.RAST.CDS.2411 and bin17.fa_assembly.RAST.CDS.1314_mRNA and bin17.fa_assembly.RAST.CDS.1446_mRNA and bin17.fa_assembly.RAST.CDS.925_mRNA and bin17.fa_assembly.RAST.CDS.2332_mRNA and bin17.fa_assembly.RAST.CDS.749 and bin17.fa_assembly.RAST.CDS.415_mRNA and bin17.fa_assembly.RAST.CDS.2423_mRNA and bin17.fa_assembly.RAST.CDS.2116 and bin17.fa_assembly.RAST.CDS.1060_mRNA and bin17.fa_assembly.RAST.CDS.2333_mRNA and bin17.fa_assembly.RAST.CDS.1260_mRNA and bin17.fa_assembly.RAST.CDS.524_mRNA and bin17.fa_assembly.RAST.CDS.1493 and bin17.fa_assembly.RAST.CDS.1167 and bin17.fa_assembly.RAST.CDS.548 and bin17.fa_assembly.RAST.CDS.616_mRNA and bin17.fa_assembly.RAST.CDS.1313_mRNA and bin17.fa_assembly.RAST.CDS.349_mRNA and bin17.fa_assembly.RAST.CDS.286 and bin17.fa_assembly.RAST.CDS.415 and bin17.fa_assembly.RAST.CDS.547_mRNA and bin17.fa_assembly.RAST.CDS.2334 and bin17.fa_assembly.RAST.CDS.1492_mRNA and bin17.fa_assembly.RAST.CDS.549_mRNA and bin17.fa_assembly.RAST.CDS.2328 and bin17.fa_assembly.RAST.CDS.1311 and bin17.fa_assembly.RAST.CDS.227 and bin17.fa_assembly.RAST.CDS.1825 and bin17.fa_assembly.RAST.CDS.998_mRNA and bin17.fa_assembly.RAST.CDS.1310_mRNA and bin17.fa_assembly.RAST.CDS.2116_mRNA and bin17.fa_assembly.RAST.CDS.1827 and bin17.fa_assembly.RAST.CDS.1019 and bin17.fa_assembly.RAST.CDS.1829_mRNA and bin17.fa_assembly.RAST.CDS.1029 and bin17.fa_assembly.RAST.CDS.1167_mRNA and bin17.fa_assembly.RAST.CDS.472_mRNA and bin17.fa_assembly.RAST.CDS.866 and bin17.fa_assembly.RAST.CDS.523_mRNA and bin17.fa_assembly.RAST.CDS.972 and bin17.fa_assembly.RAST.CDS.2409 and bin17.fa_assembly.RAST.CDS.2402_mRNA and bin17.fa_assembly.RAST.CDS.2328_mRNA and bin17.fa_assembly.RAST.CDS.925 and bin17.fa_assembly.RAST.CDS.523 and bin17.fa_assembly.RAST.CDS.2422 and bin17.fa_assembly.RAST.CDS.1628_mRNA and bin17.fa_assembly.RAST.CDS.2191_mRNA and bin17.fa_assembly.RAST.CDS.1304 and bin17.fa_assembly.RAST.CDS.1304_mRNA and bin17.fa_assembly.RAST.CDS.1830 and bin17.fa_assembly.RAST.CDS.2220 and bin17.fa_assembly.RAST.CDS.198_mRNA and bin17.fa_assembly.RAST.CDS.548_mRNA and bin17.fa_assembly.RAST.CDS.1153 and bin17.fa_assembly.RAST.CDS.1828 and bin17.fa_assembly.RAST.CDS.547 and bin17.fa_assembly.RAST.CDS.616 and bin17.fa_assembly.RAST.CDS.1829

13. Gly-Leu aminopeptidase (rxn12845_c0), EC 3.4.11.2
   H2O + Gly-Leu <-> Glycine + L-Leucine  (cytosol)
   Genes: bin17.fa_assembly.RAST.CDS.2208_mRNA and bin17.fa_assembly.RAST.CDS.2208

14. aminopeptidase (rxn12635_c0), EC 3.4.13.18
   H2O + Gly-Met <-> Glycine + L-Methionine  (cytosol)
   Genes: bin17.fa_assembly.RAST.CDS.2208_mRNA and bin17.fa_assembly.RAST.CDS.2208

15. methionyl aminopeptidase (rxn12645_c0)
   H2O + gly-asn-L <-> Glycine + L-Asparagine  (cytosol)
   Genes: bin17.fa_assembly.RAST.CDS.2208_mRNA and bin17.fa_assembly.RAST.CDS.2208

16. methionyl aminopeptidase (rxn12636_c0)
   H2O + H+ + met-L-ala-L <-> L-Alanine + L-Methionine  (cytosol)
   Genes: bin17.fa_assembly.RAST.CDS.2208_mRNA and bin17.fa_assembly.RAST.CDS.2208

17. methionyl aminopeptidase (rxn12644_c0)
   H2O + ala-L-Thr-L <-> L-Alanine + L-Threonine  (cytosol)
   Genes: bin17.fa_assembly.RAST.CDS.2208_mRNA and bin17.fa_assembly.RAST.CDS.2208

18. methionyl aminopeptidase (rxn12640_c0)
   H2O + ala-L-glu-L <-> L-Glutamate + L-Alanine  (cytosol)
   Genes: bin17.fa_assembly.RAST.CDS.2208_mRNA and bin17.fa_assembly.RAST.CDS.2208

19. 10-Formyltetrahydrofolate:L-glutamate ligase (ADP-forming) (rxn01210_c0), EC 6.3.2.12, 6.3.2.17
   ATP + L-Glutamate + 10-Formyltetrahydrofolate -> ADP + Phosphate + H+ + 10-Formyl-THF-L-glutamate  (cytosol)
   Genes: bin17.fa_assembly.RAST.CDS.2180

20. gamma-glutamyltranspeptidase family protein (rxn02792_c0), EC 2.3.2.2
   L-Glutamate + H+ + L-3-Cyanoalanine -> H2O + CO2 + gamma-Glutamyl-3-aminopropiononitrile  (cytosol)
   Genes: bin17.fa_assembly.RAST.CDS.473 and bin17.fa_assembly.RAST.CDS.1951

21. aminopeptidase (rxn12633_c0), EC 3.4.13.18
   H2O + ala-L-asp-L <-> L-Alanine + L-Aspartate  (cytosol)
   Genes: bin17.fa_assembly.RAST.CDS.2208_mRNA and bin17.fa_assembly.RAST.CDS.2208

22. aminopeptidase (rxn12642_c0), EC 3.4.13.18
   H2O + Ala-His <-> L-Alanine + L-Histidine  (cytosol)
   Genes: bin17.fa_assembly.RAST.CDS.2208_mRNA and bin17.fa_assembly.RAST.CDS.2208

23. 5-methyl-3-hydroxy-hexanoyl-ACP hydro-lyase (rxn05386_c0), EC 4.2.1.0
   5-methyl-3-hydroxy-hexanoyl-ACP <-> H2O + 5-methyl-trans-hex-2-enoyl-ACP  (cytosol)
   Genes: bin17.fa_assembly.RAST.CDS.702_mRNA and bin17.fa_assembly.RAST.CDS.702

24. 7-methyl-3-hydroxy-octanoyl-ACP hydro-lyase (rxn05390_c0), EC 4.2.1.0
   7-methyl-3-hydroxy-octanoyl-ACP <-> H2O + 7-methyl-trans-oct-2-enoyl-ACP  (cytosol)
   Genes: bin17.fa_assembly.RAST.CDS.702_mRNA and bin17.fa_assembly.RAST.CDS.702

25. NAD kinase (dTTP) (rxn10060_c0), EC 2.7.1.23
   NAD + TTP -> NADP + H+ + dTDP  (cytosol)
   Genes: bin17.fa_assembly.RAST.CDS.1642_mRNA and bin17.fa_assembly.RAST.CDS.1642

26. methionyl aminopeptidase (rxn12638_c0)
   H2O + gly-pro-L -> Glycine + L-Proline  (cytosol)
   Genes: bin17.fa_assembly.RAST.CDS.2208_mRNA and bin17.fa_assembly.RAST.CDS.2208

27. FACOAL150(anteiso) (rxn05248_c0), EC 6.2.1.3
   ATP + CoA + fa4 -> PPi + AMP + fa4coa  (cytosol)
   Genes: bin17.fa_assembly.RAST.CDS.1034_mRNA and bin17.fa_assembly.RAST.CDS.1001_mRNA and bin17.fa_assembly.RAST.CDS.933_mRNA and bin17.fa_assembly.RAST.CDS.36_mRNA and bin17.fa_assembly.RAST.CDS.575_mRNA and bin17.fa_assembly.RAST.CDS.492 and bin17.fa_assembly.RAST.CDS.1001 and bin17.fa_assembly.RAST.CDS.1034 and bin17.fa_assembly.RAST.CDS.575 and bin17.fa_assembly.RAST.CDS.933 and bin17.fa_assembly.RAST.CDS.36 and bin17.fa_assembly.RAST.CDS.492_mRNA

28. isotetradecanoyl-phosphatidate cytidylyltransferase (rxn10222_c0), EC 2.7.7.41
   CTP + 1,2-diisotetradecanoyl-sn-glycerol 3-phosphate -> PPi + H+ + CDP-1,2-diisotetradecanoylglycerol  (cytosol)
   Genes: bin17.fa_assembly.RAST.CDS.2453 and bin17.fa_assembly.RAST.CDS.2453_mRNA and bin17.fa_assembly.RAST.CDS.1602 and bin17.fa_assembly.RAST.CDS.1602_mRNA

29. isotetradecanoyl-CDPdiacylglycerol:sn-glycerol-3-phosphate 3-phosphatidyltransferase (rxn10261_c0), EC 2.7.8.5
   Glycerol-3-phosphate + CDP-1,2-diisotetradecanoylglycerol <-> CMP + Diisotetradecanoylphosphatidylglycerophosphate  (cytosol)
   Genes: bin17.fa_assembly.RAST.CDS.2000 and bin17.fa_assembly.RAST.CDS.2000_mRNA

30. Acetyl-CoA:carbon-dioxide ligase (ADP-forming) (rxn06673_c0), EC 6.4.1.2
   Acetyl-CoA + Carboxybiotin-carboxyl-carrier protein -> Malonyl-CoA + Holo-[carboxylase]  (cytosol)
   Genes: bin17.fa_assembly.RAST.CDS.1738_mRNA and bin17.fa_assembly.RAST.CDS.330 and bin17.fa_assembly.RAST.CDS.1738

31. 11-methyl-3-hydroxy-dodecanoyl-ACP hydro-lyase (rxn05398_c0), EC 4.2.1.0
   11-methyl-3-hydroxy-dodecanoyl-ACP <-> H2O + 11-methyl-trans-dodec-2-enoyl-ACP  (cytosol)
   Genes: bin17.fa_assembly.RAST.CDS.702_mRNA and bin17.fa_assembly.RAST.CDS.702

32. 14-methyl-3-hydroxy-hexa-decanoyl-ACP hydro-lyase (rxn05381_c0), EC 4.2.1.0
   14-methyl-3-hydroxy-hexa-decanoyl-ACP <-> H2O + 14-methyl-trans-hexa-dec-2-enoyl-ACP  (cytosol)
   Genes: bin17.fa_assembly.RAST.CDS.702_mRNA and bin17.fa_assembly.RAST.CDS.702

33. aldehyde dehydrogenase (aminoacetaldehyde, NAD) (rxn05735_c0)
   H2O + NAD + Aminoacetaldehyde -> NADH + Glycine + 2 H+  (cytosol)
   Genes: bin17.fa_assembly.RAST.CDS.2071_mRNA and bin17.fa_assembly.RAST.CDS.2071

34. aminopeptidase (rxn12643_c0), EC 3.4.13.18
   H2O + Ala-Leu -> L-Alanine + L-Leucine  (cytosol)
   Genes: bin17.fa_assembly.RAST.CDS.2208_mRNA and bin17.fa_assembly.RAST.CDS.2208

35. 15-methyl-3-hydroxy-hexa-decanoyl-ACP hydro-lyase (rxn05406_c0), EC 4.2.1.0
   15-methyl-3-hydroxy-hexa-decanoyl-ACP <-> H2O + 15-methyl-trans-hexa-dec-2-enoyl-ACP  (cytosol)
   Genes: bin17.fa_assembly.RAST.CDS.702_mRNA and bin17.fa_assembly.RAST.CDS.702

36. acetyl-phosphate ammonia:thioredoxin disulfide oxidoreductase(glycine-forming) (rxn11676_c0), EC 1.21.4.2
   H2O + NH3 + Acetylphosphate + trdox -> Phosphate + Glycine + H+ + trdrd  (cytosol)
   Genes: bin17.fa_assembly.RAST.CDS.945 and bin17.fa_assembly.RAST.CDS.2073 and bin17.fa_assembly.RAST.CDS.944 and bin17.fa_assembly.RAST.CDS.943

37. FACOAL170(anteiso) (rxn05251_c0), EC 6.2.1.3
   ATP + CoA + fa12 -> PPi + AMP + fa12coa  (cytosol)
   Genes: bin17.fa_assembly.RAST.CDS.1034_mRNA and bin17.fa_assembly.RAST.CDS.1001_mRNA and bin17.fa_assembly.RAST.CDS.933_mRNA and bin17.fa_assembly.RAST.CDS.36_mRNA and bin17.fa_assembly.RAST.CDS.575_mRNA and bin17.fa_assembly.RAST.CDS.492 and bin17.fa_assembly.RAST.CDS.1001 and bin17.fa_assembly.RAST.CDS.1034 and bin17.fa_assembly.RAST.CDS.575 and bin17.fa_assembly.RAST.CDS.933 and bin17.fa_assembly.RAST.CDS.36 and bin17.fa_assembly.RAST.CDS.492_mRNA

38. anteisopentadecanoyl-phosphatidate cytidylyltransferase (rxn10224_c0), EC 2.7.7.41
   CTP + 1,2-dianteisopentadecanoyl-sn-glycerol 3-phosphate -> PPi + H+ + CDP-1,2-dianteisopentadecanoylglycerol  (cytosol)
   Genes: bin17.fa_assembly.RAST.CDS.2453 and bin17.fa_assembly.RAST.CDS.2453_mRNA and bin17.fa_assembly.RAST.CDS.1602 and bin17.fa_assembly.RAST.CDS.1602_mRNA

39. anteisopentadecanoyl-CDPdiacylglycerol:sn-glycerol-3-phosphate 3-phosphatidyltransferase (rxn10263_c0), EC 2.7.8.5
   Glycerol-3-phosphate + CDP-1,2-dianteisopentadecanoylglycerol <-> CMP + Dianteisopentadecanoylphosphatidylglycerophosphate  (cytosol)
   Genes: bin17.fa_assembly.RAST.CDS.2000 and bin17.fa_assembly.RAST.CDS.2000_mRNA

40. anteisoheptadecanoyl-phosphatidate cytidylyltransferase (rxn10221_c0), EC 2.7.7.41
   CTP + 1,2-dianteisoheptadecanoyl-sn-glycerol 3-phosphate -> PPi + H+ + CDP-1,2-dianteisoheptadecanoylglycerol  (cytosol)
   Genes: bin17.fa_assembly.RAST.CDS.2453 and bin17.fa_assembly.RAST.CDS.2453_mRNA and bin17.fa_assembly.RAST.CDS.1602 and bin17.fa_assembly.RAST.CDS.1602_mRNA

41. anteisoheptadecanoyl-CDPdiacylglycerol:sn-glycerol-3-phosphate 3-phosphatidyltransferase (rxn10260_c0), EC 2.7.8.5
   Glycerol-3-phosphate + CDP-1,2-dianteisoheptadecanoylglycerol <-> CMP + Dianteisoheptadecanoylphosphatidylglycerophosphate  (cytosol)
   Genes: bin17.fa_assembly.RAST.CDS.2000 and bin17.fa_assembly.RAST.CDS.2000_mRNA

42. 10-methyl-3-hydroxy-dodecanoyl-ACP hydro-lyase (rxn05373_c0), EC 4.2.1.0
   10-methyl-3-hydroxy-dodecanoyl-ACP <-> H2O + 10-methyl-trans-dodec-2-enoyl-ACP  (cytosol)
   Genes: bin17.fa_assembly.RAST.CDS.702_mRNA and bin17.fa_assembly.RAST.CDS.702

43. 3-Oxooctodecanoyl-ACP:malonyl-[acyl-carrier-protein] C-acyltransferase (decarboxylating) (rxn05460_c0), EC 2.3.1.0
   hexadecanoyl-acp + Malonyl-acyl-carrierprotein- -> CO2 + ACP + 3-Oxooctodecanoyl-ACP  (cytosol)
   Genes: (bin17.fa_assembly.RAST.CDS.700 and bin17.fa_assembly.RAST.CDS.700_mRNA) or bin17.fa_assembly.RAST.CDS.1977

44. 3-Hydroxyoctodecanoyl-ACP:NADP+ oxidoreductase (rxn05461_c0), EC 1.1.1.0
   NADPH + H+ + 3-Oxooctodecanoyl-ACP <-> NADP + 3-Hydroxyoctodecanoyl-ACP  (cytosol)
   Genes: bin17.fa_assembly.RAST.CDS.699

45. trans-Octodec-2-enoyl-ACP hydro-lyase (rxn05462_c0), EC 4.2.1.0
   3-Hydroxyoctodecanoyl-ACP <-> H2O + trans-Octodec-2-enoyl-ACP  (cytosol)
   Genes: bin17.fa_assembly.RAST.CDS.702_mRNA and bin17.fa_assembly.RAST.CDS.702

46. DNA synthesis (rxn05294_c0)
   0.516638 dATP + 0.516638 dGTP + 0.516638 dCTP + 0.516638 TTP -> DNA + 2.06655 PPi  (cytosol)
   Genes: bin17.fa_assembly.RAST.CDS.1248_mRNA and bin17.fa_assembly.RAST.CDS.1248 and bin17.fa_assembly.RAST.CDS.1688 and bin17.fa_assembly.RAST.CDS.1238 and bin17.fa_assembly.RAST.CDS.147_mRNA and bin17.fa_assembly.RAST.CDS.1342_mRNA and bin17.fa_assembly.RAST.CDS.1286 and bin17.fa_assembly.RAST.CDS.844 and bin17.fa_assembly.RAST.CDS.187_mRNA and bin17.fa_assembly.RAST.CDS.114 and bin17.fa_assembly.RAST.CDS.114_mRNA and bin17.fa_assembly.RAST.CDS.1342 and bin17.fa_assembly.RAST.CDS.1668 and bin17.fa_assembly.RAST.CDS.2234_mRNA and bin17.fa_assembly.RAST.CDS.2295 and bin17.fa_assembly.RAST.CDS.1062_mRNA and bin17.fa_assembly.RAST.CDS.1688_mRNA and bin17.fa_assembly.RAST.CDS.1238_mRNA and bin17.fa_assembly.RAST.CDS.147 and bin17.fa_assembly.RAST.CDS.938_mRNA and bin17.fa_assembly.RAST.CDS.413_mRNA and bin17.fa_assembly.RAST.CDS.187 and bin17.fa_assembly.RAST.CDS.2003 and bin17.fa_assembly.RAST.CDS.844_mRNA and bin17.fa_assembly.RAST.CDS.1061_mRNA and bin17.fa_assembly.RAST.CDS.938 and bin17.fa_assembly.RAST.CDS.2234 and bin17.fa_assembly.RAST.CDS.1286_mRNA and bin17.fa_assembly.RAST.CDS.2295_mRNA and bin17.fa_assembly.RAST.CDS.2003_mRNA and bin17.fa_assembly.RAST.CDS.413 and bin17.fa_assembly.RAST.CDS.1061 and bin17.fa_assembly.RAST.CDS.1062 and bin17.fa_assembly.RAST.CDS.1668_mRNA

47. FACOAL140(ISO) (rxn05247_c0), EC 6.2.1.3
   ATP + CoA + fa1 -> PPi + AMP + fa1coa  (cytosol)
   Genes: bin17.fa_assembly.RAST.CDS.1034_mRNA and bin17.fa_assembly.RAST.CDS.1001_mRNA and bin17.fa_assembly.RAST.CDS.933_mRNA and bin17.fa_assembly.RAST.CDS.36_mRNA and bin17.fa_assembly.RAST.CDS.575_mRNA and bin17.fa_assembly.RAST.CDS.492 and bin17.fa_assembly.RAST.CDS.1001 and bin17.fa_assembly.RAST.CDS.1034 and bin17.fa_assembly.RAST.CDS.575 and bin17.fa_assembly.RAST.CDS.933 and bin17.fa_assembly.RAST.CDS.36 and bin17.fa_assembly.RAST.CDS.492_mRNA

48. beta-glucosidase (methyl-alpha-D-glucoside) (rxn09978_c0), EC 3.2.1.21
   H2O + alpha-Methyl-D-glucoside <-> D-Glucose + Methanol  (cytosol)
   Genes: bin17.fa_assembly.RAST.CDS.1089 and bin17.fa_assembly.RAST.CDS.1089_mRNA

49. beta-glucosidase (rxn09979_c0), EC 3.2.1.21
   H2O + beta-Methylglucoside <-> D-Glucose + Methanol  (cytosol)
   Genes: bin17.fa_assembly.RAST.CDS.1089 and bin17.fa_assembly.RAST.CDS.1089_mRNA

50. FACOAL170(ISO) (rxn05252_c0), EC 6.2.1.3
   ATP + CoA + fa11 -> PPi + AMP + fa11coa  (cytosol)
   Genes: bin17.fa_assembly.RAST.CDS.1034_mRNA and bin17.fa_assembly.RAST.CDS.1001_mRNA and bin17.fa_assembly.RAST.CDS.933_mRNA and bin17.fa_assembly.RAST.CDS.36_mRNA and bin17.fa_assembly.RAST.CDS.575_mRNA and bin17.fa_assembly.RAST.CDS.492 and bin17.fa_assembly.RAST.CDS.1001 and bin17.fa_assembly.RAST.CDS.1034 and bin17.fa_assembly.RAST.CDS.575 and bin17.fa_assembly.RAST.CDS.933 and bin17.fa_assembly.RAST.CDS.36 and bin17.fa_assembly.RAST.CDS.492_mRNA

51. 4-methyl-3-hydroxy-hexanoyl-ACP hydro-lyase (rxn05361_c0), EC 4.2.1.0
   4-methyl-3-hydroxy-hexanoyl-ACP <-> H2O + 4-methyl-trans-hex-2-enoyl-ACP  (cytosol)
   Genes: bin17.fa_assembly.RAST.CDS.702_mRNA and bin17.fa_assembly.RAST.CDS.702

52. FACOAL150(ISO) (rxn05249_c0), EC 6.2.1.3
   ATP + CoA + fa3 -> PPi + AMP + fa3coa  (cytosol)
   Genes: bin17.fa_assembly.RAST.CDS.1034_mRNA and bin17.fa_assembly.RAST.CDS.1001_mRNA and bin17.fa_assembly.RAST.CDS.933_mRNA and bin17.fa_assembly.RAST.CDS.36_mRNA and bin17.fa_assembly.RAST.CDS.575_mRNA and bin17.fa_assembly.RAST.CDS.492 and bin17.fa_assembly.RAST.CDS.1001 and bin17.fa_assembly.RAST.CDS.1034 and bin17.fa_assembly.RAST.CDS.575 and bin17.fa_assembly.RAST.CDS.933 and bin17.fa_assembly.RAST.CDS.36 and bin17.fa_assembly.RAST.CDS.492_mRNA

53. isopentadecanoyl-phosphatidate cytidylyltransferase (rxn10223_c0), EC 2.7.7.41
   CTP + 1,2-diisopentadecanoyl-sn-glycerol 3-phosphate -> PPi + H+ + CDP-1,2-diisopentadecanoylglycerol  (cytosol)
   Genes: bin17.fa_assembly.RAST.CDS.2453 and bin17.fa_assembly.RAST.CDS.2453_mRNA and bin17.fa_assembly.RAST.CDS.1602 and bin17.fa_assembly.RAST.CDS.1602_mRNA

54. isopentadecanoyl-CDPdiacylglycerol:sn-glycerol-3-phosphate 3-phosphatidyltransferase (rxn10262_c0), EC 2.7.8.5
   Glycerol-3-phosphate + CDP-1,2-diisopentadecanoylglycerol <-> CMP + Diisopentadecanoylphosphatidylglycerophosphate  (cytosol)
   Genes: bin17.fa_assembly.RAST.CDS.2000 and bin17.fa_assembly.RAST.CDS.2000_mRNA

55. 1,4-alpha-glucan-branching enzyme (rxn05740_c0)
   Phosphate + Glycogen <-> Glucose-1-phosphate + glycogen(n-1)  (cytosol)
   Genes: bin17.fa_assembly.RAST.CDS.1142_mRNA and bin17.fa_assembly.RAST.CDS.1142

56. mRNA synthesis (rxn05295_c0)
   0.524496 ATP + 0.644609 GTP + 0.400378 CTP + 0.432409 UTP -> mRNA + 2.00189 PPi  (cytosol)
   Genes: bin17.fa_assembly.RAST.CDS.1868 and bin17.fa_assembly.RAST.CDS.1841_mRNA and bin17.fa_assembly.RAST.CDS.2390 and bin17.fa_assembly.RAST.CDS.526_mRNA and bin17.fa_assembly.RAST.CDS.1720 and bin17.fa_assembly.RAST.CDS.1869 and bin17.fa_assembly.RAST.CDS.1868_mRNA and bin17.fa_assembly.RAST.CDS.1841 and bin17.fa_assembly.RAST.CDS.1967_mRNA and bin17.fa_assembly.RAST.CDS.898 and bin17.fa_assembly.RAST.CDS.526 and bin17.fa_assembly.RAST.CDS.1667_mRNA and bin17.fa_assembly.RAST.CDS.2390_mRNA and bin17.fa_assembly.RAST.CDS.2002_mRNA and bin17.fa_assembly.RAST.CDS.1869_mRNA and bin17.fa_assembly.RAST.CDS.2002 and bin17.fa_assembly.RAST.CDS.1967 and bin17.fa_assembly.RAST.CDS.2420_mRNA and bin17.fa_assembly.RAST.CDS.898_mRNA and bin17.fa_assembly.RAST.CDS.1667 and bin17.fa_assembly.RAST.CDS.1415 and bin17.fa_assembly.RAST.CDS.2420 and bin17.fa_assembly.RAST.CDS.1720_mRNA and bin17.fa_assembly.RAST.CDS.1415_mRNA

57. Cystathionine L-homocysteine-lyase (deaminating) (rxn00950_c0), EC 4.4.1.8
   H2O + Cystathionine -> NH3 + Pyruvate + Homocysteine  (cytosol)
   Genes: bin17.fa_assembly.RAST.CDS.951 and bin17.fa_assembly.RAST.CDS.951_mRNA

58. UTP:pyruvate 2-O-phosphotransferase (rxn00460_c0), EC 2.7.1.40
   Pyruvate + UTP -> UDP + Phosphoenolpyruvate + H+  (cytosol)
   Genes: bin17.fa_assembly.RAST.CDS.1224_mRNA and bin17.fa_assembly.RAST.CDS.1224

59. CTP:pyruvate 2-O-phosphotransferase (rxn00411_c0), EC 2.7.1.40
   Pyruvate + CTP -> Phosphoenolpyruvate + H+ + CDP  (cytosol)
   Genes: bin17.fa_assembly.RAST.CDS.1224_mRNA and bin17.fa_assembly.RAST.CDS.1224

60. isoheptadecanoyl-phosphatidate cytidylyltransferase (rxn10220_c0), EC 2.7.7.41
   CTP + 1,2-diisoheptadecanoyl-sn-glycerol 3-phosphate -> PPi + H+ + CDP-1,2-diisoheptadecanoylglycerol  (cytosol)
   Genes: bin17.fa_assembly.RAST.CDS.2453 and bin17.fa_assembly.RAST.CDS.2453_mRNA and bin17.fa_assembly.RAST.CDS.1602 and bin17.fa_assembly.RAST.CDS.1602_mRNA

61. isoheptadecanoyl-CDPdiacylglycerol:sn-glycerol-3-phosphate 3-phosphatidyltransferase (rxn10259_c0), EC 2.7.8.5
   Glycerol-3-phosphate + CDP-1,2-diisoheptadecanoylglycerol <-> CMP + Diisoheptadecanoylphosphatidylglycerophosphate  (cytosol)
   Genes: bin17.fa_assembly.RAST.CDS.2000 and bin17.fa_assembly.RAST.CDS.2000_mRNA

62. trans,trans,cis-geranylgeranyl-diphosphate:isopentenyl-diphosphategeranylgeranylcistransferase (rxn14061_c0), EC 2.5.1.-, 2.5.1.31
   Isopentenyldiphosphate + trans,trans,cis-Geranylgeranyl diphosphate -> PPi + H+ + ditrans,dicis-Pentaprenyl diphosphate  (cytosol)
   Genes: bin17.fa_assembly.RAST.CDS.1603 and bin17.fa_assembly.RAST.CDS.1603_mRNA

63. ditrans,dicis-pentaprenyl-diphosphate:isopentenyl-diphosphatepentaprenylcistransferase (rxn14333_c0), EC 2.5.1.-, 2.5.1.31
   Isopentenyldiphosphate + ditrans,dicis-Pentaprenyl diphosphate -> PPi + H+ + ditrans,tricis-Hexaprenyl diphosphate  (cytosol)
   Genes: bin17.fa_assembly.RAST.CDS.1603 and bin17.fa_assembly.RAST.CDS.1603_mRNA

64. ditrans,tricis-hexaprenyl-diphosphate:isopentenyl-diphosphatehexaprenylcistransferase (rxn14334_c0), EC 2.5.1.-, 2.5.1.31
   Isopentenyldiphosphate + ditrans,tricis-Hexaprenyl diphosphate -> PPi + H+ + ditrans,tetracis-Heptaprenyl diphosphate  (cytosol)
   Genes: bin17.fa_assembly.RAST.CDS.1603 and bin17.fa_assembly.RAST.CDS.1603_mRNA

65. ditrans,tetracis-heptaprenyl-diphosphate:isopentenyl-diphosphateheptaprenylcistransferase (rxn14040_c0), EC 2.5.1.-, 2.5.1.31
   Isopentenyldiphosphate + ditrans,tetracis-Heptaprenyl diphosphate -> PPi + H+ + ditrans,pentacis-Octaprenyl diphosphate  (cytosol)
   Genes: bin17.fa_assembly.RAST.CDS.1603 and bin17.fa_assembly.RAST.CDS.1603_mRNA

66. ditrans,pentacis-octaprenyl-diphosphate:isopentenyl-diphosphateoctaprenylcistransferase (rxn14011_c0), EC 2.5.1.-, 2.5.1.31
   Isopentenyldiphosphate + ditrans,pentacis-Octaprenyl diphosphate -> PPi + H+ + ditrans,hexacis-Nonaprenyl diphosphate  (cytosol)
   Genes: bin17.fa_assembly.RAST.CDS.1603 and bin17.fa_assembly.RAST.CDS.1603_mRNA

67. ditrans,hexacis-nonaprenyl-diphosphate:isopentenyl-diphosphatenonaprenylcistransferase (rxn13957_c0), EC 2.5.1.-, 2.5.1.31
   Isopentenyldiphosphate + ditrans,hexacis-Nonaprenyl diphosphate -> PPi + H+ + all trans Decaprenyl diphosphate  (cytosol)
   Genes: bin17.fa_assembly.RAST.CDS.1603 and bin17.fa_assembly.RAST.CDS.1603_mRNA

68. di-trans,poly-cis-decaprenyl-diphosphate:isopentenyl-diphosphate undecaprenylcistransferase (rxn05030_c0), EC 2.5.1.-, 2.5.1.31
   Isopentenyldiphosphate + all trans Decaprenyl diphosphate -> PPi + H+ + Bactoprenyl diphosphate  (cytosol)
   Genes: bin17.fa_assembly.RAST.CDS.1603 and bin17.fa_assembly.RAST.CDS.1603_mRNA

69. rxn04132 (rxn04132_c0)
   H2O + 5-Hydroxyisourate -> CO2 + H+ + (R)-Allantoin  (cytosol)

70. rxn04133 (rxn04133_c0)
   H2O + 5-Hydroxyisourate -> CO2 + H+ + Allantoin  (cytosol)

71. RXN-13329 (rxn23589_c0)
   NH3 + Glyoxalate -> H2O + Iminoglycine  (cytosol)

72. rxn12008 (rxn12008_c0), EC 2.5.1.-
   all-trans-Heptaprenyl diphosphate + Isopentenyldiphosphate -> Farnesylfarnesylgeraniol + PPi + H+  (cytosol)

73. stearoyl-cardiolipin synthase (rxn10336_c0)
   2 Phosphatidylglycerol dioctadecanoyl -> Glycerol + Stearoylcardiolipin (B. subtilis)  (cytosol)

74. stearoyl-1-acylglycerol-3-phosphate O-acyltransferase (rxn10213_c0), EC 2.3.1.51
   1-octadecanoyl-sn-glycerol 3-phosphate + H+ + strcoa -> CoA + 1,2-dioctadecanoyl-sn-glycerol 3-phosphate  (cytosol)

75. 3-(indol-3-yl)pyruvate:ferredoxin oxidoreductase (decarboxylating,CoA-indole-acetylating) (rxn07193_c0), EC 1.2.7.8
   CoA + Indolepyruvate + Oxidizedferredoxin <-> CO2 + S-2-(Indol-3-yl)acetyl-CoA + Reducedferredoxin  (cytosol)
   Genes: bin17.fa_assembly.RAST.CDS.804_mRNA and bin17.fa_assembly.RAST.CDS.2104 and bin17.fa_assembly.RAST.CDS.804 and bin17.fa_assembly.RAST.CDS.803_mRNA and bin17.fa_assembly.RAST.CDS.803 and bin17.fa_assembly.RAST.CDS.2104_mRNA

76. hydrogen:ferredoxin oxidoreductase (rxn05759_c0), EC 1.12.7.2, 1.12.99.-
   2 H+ + 2 Reducedferredoxin <-> 2 Oxidizedferredoxin + H2  (cytosol)
   Genes: bin17.fa_assembly.RAST.CDS.201 and bin17.fa_assembly.RAST.CDS.654_mRNA and bin17.fa_assembly.RAST.CDS.654 and bin17.fa_assembly.RAST.CDS.201_mRNA